# Triacylglycerol Metabolism TG(18:0/18:0/18:0) (SMP0006985, PW007843)

Organism: Saccharomyces cerevisiae
Category: Metabolite Pathway / Metabolic

## Description
A triglyceride (TG, triacylglycerol, TAG, or triacylglyceride) is an ester derived from glycerol and three fatty acids. The biosynthesis of triacylglycerol is localized to the endoplasmic reticulum membrane and starts with glycerol 3-phosphate reacting with acyl-CoA through a glycerol-3-phosphate O-acyltransferase resulting in the release of lysophosphatidic acid (LPA). This, in turn, reacts with an acyl-CoA through a lipase complex resulting in the release of CoA and phosphatidic acid. Phosphatidic acid reacts with water through a phosphatidic acid phosphohydrolase 1 resulting in the release of a phosphate and a diacylglycerol. This reaction can be reversed through a CTP-dependent diacylglycerol kinase. The diacylglycerol reacts in the endoplasmic reticulum with an acyl-CoA through a diacylglycerol O-acyltransferase resulting in the release of coenzyme A and a triacylglycerol. Triacylglycerol metabolism begins with a reaction with water through lipase resulting in the release of a fatty acid, hydrogen ion, and a diacylglycerol. Diacylglycerol then reacts with a lipase 3 resulting in the release of a fatty acid and a monoacylglycerol. Monoacylglycerol reacts with monoglyceride lipase resulting in the release of a fatty acid in glycerol.

## Reactions and transport
1. long-chain fatty acyl-CoA + Glycerol 3-phosphate => Coenzyme A + LPA(18:0/0:0); enzyme: Glycerol-3-phosphate O-acyltransferase (GPT2, SCT1); EC 2.3.1.15,2.3.1.42
2. LPA(18:0/0:0) + long-chain fatty acyl-CoA => Coenzyme A + PA(18:0/18:0); enzyme: oleoyl-CoA: lysophosphatidate acyltransferase (LOA1, ALE1, TGL4, SLC1, TGL5); EC 2.3.1.23,2.3.1.51
3. Water + PA(18:0/18:0) => DG(18:0/18:0/0:0) + Phosphate; enzyme: Phosphatidic acid phosphohydrolase 1 (PAH1); EC 3.1.3.4
4. long-chain fatty acyl-CoA + DG(18:0/18:0/0:0) => Coenzyme A + TG(18:0/18:0/18:0); enzyme: Diacylglycerol O-acyltransferase 1 (DGA1); EC 2.3.1.20,2.3.1.22
5. TG(18:0/18:0/18:0) + Water => Hydrogen Ion + DG(18:0/18:0/0:0) + Fatty Acid; enzyme: triacylglycerol lipase complex (TGL3, TGL4, TGL5, TGL1, TGL2); EC 3.1.1.13
6. Water + DG(18:0/18:0/0:0) => Palmitic acid + Hydrogen Ion + MG(18:0/0:0/0:0); enzyme: Lipase 3 (TGL3); EC 3.1.1.3
7. Water + MG(18:0/0:0/0:0) => Glycerol + Palmitic acid + Hydrogen Ion; enzyme: Monoglyceride lipase (YJU3); EC 3.1.1.23
8. DG(18:0/18:0/0:0) + MG(18:0/0:0/0:0) => TG(18:0/18:0/18:0)
9. Cytidine triphosphate + DG(18:0/18:0/0:0) => CDP + Hydrogen Ion + PA(18:0/18:0); enzyme: CTP-dependent diacylglycerol kinase 1 (DGK1); EC 2.7.1.174
10. long-chain fatty acyl-CoA + Glycerol 3-phosphate => Coenzyme A + LPA(18:0/0:0); enzyme: glycerol-3-phosphate O-acyltransferase / dihydroxyacetone phosphate acyltransferase (GPT2); EC 2.3.1.15,2.3.1.42

## Proteins
Lipase 3 (TGL3, P40308); Lipase 2 (TGL2, P54857); Lipase 5 (TGL5, Q12043); Lipase 4 (TGL4, P36165); Diacylglycerol O-acyltransferase 1 (DGA1, Q08650); Sterol esterase TGL1 (TGL1, P34163); Monoglyceride lipase (YJU3, P28321); Glycerol-3-phosphate O-acyltransferase 2 (GPT2, P36148); Glycerol-3-phosphate O-acyltransferase 1 (SCT1, P32784); acyl-CoA:lyso-phospholipid acyltransferase (ALE1, Q08548); Probable 1-acyl-sn-glycerol-3-phosphate acyltransferase (SLC1, P33333); Lysophosphatidic acid:oleoyl-CoA acyltransferase 1 (LOA1, Q06508); glycerol-3-phosphate O-acyltransferase / dihydroxyacetone phosphate acyltransferase (GPT2, P36148); CTP-dependent diacylglycerol kinase 1 (DGK1, Q12382); Phosphatidic acid phosphohydrolase 1 (PAH1, P32567)

## Metabolites
CDP; Coenzyme A; Cytidine triphosphate; DG(18:0/18:0/0:0); Fatty Acid; Glycerol; Glycerol 3-phosphate; Hydrogen Ion; LPA(18:0/0:0); MG(18:0/0:0/0:0); PA(18:0/18:0); Palmitic acid; Phosphate; TG(18:0/18:0/18:0); Water; long-chain fatty acyl-CoA

## References
PMID 10515935, PMID 16916618, PMID 16267052, PMID 22345606, PMID 11544256, PMID 8196765, PMID 24374639, PMID 7608137, PMID 1332308, PMID 9169874, PMID 8972579, PMID 8203164, PMID 8408076, PMID 9169867